De Novo Triacylglycerol Biosynthesis TG(20:0/19:0/22:0) (SMP0026258, PW027133)

Organism: Homo sapiens
Category: Metabolite Pathway / Metabolic

Description
A triglyceride (TG, triacylglycerol, TAG, or triacylglyceride) is an ester derived from glycerol and three fatty acids. Triglycerides are the main constituents of body fat in humans and other animals, as well as vegetable fat. They are also present in the blood to enable the bidirectional transference of adipose fat and blood glucose from the liver, and are a major component of human skin oils. (Wikipedia) De novo biosynthesis of triglycerides is also known as the phosphatidic acid pathway, and it is mainly associated with the liver and adipose tissue. All membrane-localized enzymes are coloured dark green in the image. First, dihydroxyacetone phosphate (or glycerone phosphate) from glycolysis is used by the cytosolic enzyme glycerol-3-phosphate dehydrogenase [NAD(+)] to synthesize sn-glycerol 3-phosphate. Second, the mitochondrial outer membrane enzyme glycerol-3-phosphate acyltransferase esterifies an acyl-group to the sn-1 position of sn-glycerol 3-phosphate to form 1-acyl-sn-glycerol 3-phosphate (lysophosphatidic acid or LPA). The next three steps are localized to the endoplasmic reticulum membrane. The enzyme 1-acyl-sn-glycerol-3-phosphate acyltransferase converts LPA into phosphatidic acid (1,2-diacyl-sn-glycerol 3-phosphate) by esterifying an acyl-group to the sn-2 position of the glycerol backbone. Next, magnesium-dependent phosphatidate phosphatase catalyzes the conversion of phosphatidic acid into diacylglycerol. Last, the enzyme diacylglycerol O-acyltransferase synthesizes triacylglycerol from diacylglycerol and a fatty acyl-CoA.

Steps
1. NADH + Dihydroxyacetone phosphate + Hydrogen Ion => NAD + Glycerol 3-phosphate; enzyme: Glycerol-3-phosphate dehydrogenase [NAD(+)], cytoplasmic (GPD1)
2. Eicosanoyl-CoA + Glycerol 3-phosphate => Coenzyme A + LPA(20:0/0:0); enzyme: Glycerol-3-phosphate acyltransferase 1, mitochondrial (GPAM)
3. LPA(20:0/0:0) + Nonadecanoyl-CoA => Coenzyme A + PA(20:0/19:0); enzyme: 1-acyl-sn-glycerol-3-phosphate acyltransferase alpha (AGPAT1)
4. Water + PA(20:0/19:0) => DG(20:0/19:0/0:0) + Phosphate; enzyme: Phosphatidate phosphatase LPIN1 (LPIN1)
5. DG(20:0/19:0/0:0) + Docosanoyl-CoA => Coenzyme A + TG(20:0/19:0/22:0); enzyme: Diacylglycerol O-acyltransferase 1 (DGAT1)

Linked pathways
Glycolysis via Dihydroxyacetone phosphate

Proteins
Glycerol-3-phosphate acyltransferase 1, mitochondrial (GPAM, Q9HCL2); Glycerol-3-phosphate dehydrogenase [NAD(+)], cytoplasmic (GPD1, P21695); 1-acyl-sn-glycerol-3-phosphate acyltransferase alpha (AGPAT1, Q99943); Diacylglycerol O-acyltransferase 1 (DGAT1, O75907); Phosphatidate phosphatase LPIN1 (LPIN1, Q14693)

Metabolites
Coenzyme A; DG(20:0/19:0/0:0); Dihydroxyacetone phosphate; Docosanoyl-CoA; Eicosanoyl-CoA; Glycerol 3-phosphate; Hydrogen Ion; LPA(20:0/0:0); NAD; NADH; Nonadecanoyl-CoA; PA(20:0/19:0); Phosphate; TG(20:0/19:0/22:0); Water

References
PMID 18238778, PMID 21873652, PMID 16214399, PMID 8944226, PMID 24549054, PMID 7772607, PMID 14702039, PMID 17974005